Glutathione metabolism in Limosilactobacillus reuteri
Subsystem of Lactobacillus reuteri strain KLR1004 (Tjmoutinho/Lactobacillus), a genome-scale metabolic model of Limosilactobacillus reuteri. It holds 4 reactions and 5 genes.
The model file names no subsystems; reactions are grouped by the subsystem or pathway that their identifiers have in BiGG, VMH, KEGG or MetaCyc, so a group may be only a fragment of its pathway.

1. L-cysteinylglycine dipeptidase (rxn00650_c), EC 3.4.11.1, 3.4.11.2, 3.4.11.23
   H2O + Cys-Gly ⇌ Glycine + L-Cysteine  (cytosol)
   Genes: 1598_._295_._peg_._2265 or 1598_._295_._peg_._1197

2. L-Glutamate:L-cysteine gamma-ligase (ADP-forming) (rxn00646_c), EC 6.3.2.2
   ATP + L-Glutamate + L-Cysteine → ADP + Phosphate + H+ + gamma-Glutamylcysteine  (cytosol)
   Genes: 1598_._295_._peg_._2255 or 1598_._295_._peg_._335

3. Thiosulfate:thiol sulfurtransferase (rxn06060_c), EC 2.8.1.3
   2 GSH + H2S2O3 ⇌ H+ + Sulfite + Oxidized glutathione + H2S  (cytosol)
   Genes: 1598_._295_._peg_._2027

4. glutathione:NADP+ oxidoreductase (rxn00086_c), EC 1.6.4.2, 1.8.1.7
   NADPH + H+ + Oxidized glutathione → NADP + 2 GSH  (cytosol)

Genes: 1598_._295_._peg_._2255, 1598_._295_._peg_._335, 1598_._295_._peg_._2265, 1598_._295_._peg_._1197, 1598_._295_._peg_._2027